A KEGG organism pathway
Organism: Gordonia sp. SMJS1 (Prokaryotes > Bacteria > Actinomycetota > Gordonia)
Genes are placed on KEGG's reference pathway by orthology. The organism may not use every step.

## Reaction sequence 1
1) Nitrate => Nitrite. Nitrite + Acceptor + H2O <=> Nitrate + Reduced acceptor (R00798, EC 1.7.99.-). Catalysed by nitrate reductase / nitrite oxidoreductase, alpha subunit: QAD21_18095; nitrate reductase / nitrite oxidoreductase, beta subunit: narH (QAD21_18100); nitrate reductase gamma subunit: narI (QAD21_18110). Alternatively: Nitrate + Hydroquinone <=> Nitrite + Quinone + H2O (R09497, EC 1.7.5.1). Catalysed by nitrate reductase / nitrite oxidoreductase, alpha subunit: QAD21_18095; nitrate reductase / nitrite oxidoreductase, beta subunit: narH; nitrate reductase gamma subunit: narI.
2) Nitrite => Ammonia. Ammonia + 3 NAD+ + 2 H2O <=> Nitrite + 3 NADH + 3 H+ (R00787, EC 1.7.1.15, 1.7.1.4). Catalysed by nitrite reductase (NADH) large subunit: nirB (QAD21_17500); nitrite reductase (NADH) small subunit: QAD21_17495; nitrite reductase [NAD(P)H] small subunit: QAD21_06735; nitrite reductase [NAD(P)H] large subunit: nirB (QAD21_06730).

## Further reactions
Nitrite => Ammonia. Ammonia + 3 NADP+ + 2 H2O <=> Nitrite + 3 NADPH + 3 H+ (R00789, EC 1.7.1.4). Catalysed by nitrite reductase [NAD(P)H] small subunit: QAD21_06735; nitrite reductase [NAD(P)H] large subunit: nirB.
Ammonia => L-Glutamine. ATP + L-Glutamate + Ammonia <=> ADP + Orthophosphate + L-Glutamine (R00253, EC 6.3.1.2). Catalysed by glutamine synthetase: QAD21_06355, glnA (QAD21_15320), glnA (QAD21_15360), glnT (QAD21_23405).
L-Glutamate <=> Ammonia. L-Glutamate + NAD+ + H2O <=> 2-Oxoglutarate + Ammonia + NADH + H+ (R00243, EC 1.4.1.2). Catalysed by glutamate dehydrogenase: QAD21_09730.
L-Glutamate <=> Ammonia. L-Glutamate + NADP+ + H2O <=> 2-Oxoglutarate + Ammonia + NADPH + H+ (R00248, EC 1.4.1.13, 1.4.1.4). Catalysed by glutamate dehydrogenase (NADP+): gdhA (QAD21_13545); glutamate synthase (NADPH) large chain: gltB (QAD21_00940), gltB (QAD21_14655); glutamate synthase (NADPH) small chain: QAD21_00945, QAD21_14650.
L-Glutamine => L-Glutamate. 2 L-Glutamate + NADP+ <=> L-Glutamine + 2-Oxoglutarate + NADPH + H+ (R00114, EC 1.4.1.13). Catalysed by glutamate synthase (NADPH) large chain: gltB; glutamate synthase (NADPH) small chain: QAD21_00945, QAD21_14650.
CO2 => HCO3-. HCO3- + H+ <=> CO2 + H2O (R10092, EC 4.2.1.1). Catalysed by carbonic anhydrase: QAD21_04360, QAD21_16460.
HCO3- + Cyanate => Carbamate. Cyanate + H+ + HCO3- <=> CO2 + Carbamate (R03546, EC 4.2.1.104). Catalysed by cyanate lyase: cynS (QAD21_16925).

## Other genes on the map
QAD21_17505: MFS transporter, NNP family, nitrate/nitrite transporter [K02575]
QAD21_18115: MFS transporter, NNP family, nitrate/nitrite transporter [K02575]

## Compounds on the reference map, across all species
Oxygen; CO2; Ammonia; L-Glutamate; Formate; L-Glutamine; Nitrite; Carbamoyl phosphate; Hydroxylamine; Nitrate; HCO3-; Formamide; Nitric oxide; Nitrogen; Nitrile; Nitrous oxide; Cyanate; Carbamate; Hydrazine; Nitroalkane

Name of this pathway: Nitrogen metabolism - Gordonia sp. SMJS1
KEGG pathway gos00910
Class: Metabolism > Energy metabolism

The biological process of the nitrogen cycle is a complex interplay among different microorganisms catalyzing different reactions, where nitrogen is found in various oxidation states ranging from +5 in nitrate to -3 in ammonia. The core nitrogen cycle involves four reduction pathways and two oxidation pathways. Nitrogen fixation is the process of reducing atmospheric molecular nitrogen to ammonia, a biologically useful reduced form incorporated into amino acids and other vital compounds. The ability of fixing atmospheric nitrogen by the nitrogenase enzyme complex is present in restricted prokaryotes (diazotrophs). The other reduction pathways are assimilatory nitrate reduction and dissimilatory nitrate reduction both for conversion to ammonia, and denitrification. Denitrification is a respiration in which nitrate or nitrite is reduced as a terminal electron acceptor under low oxygen or anoxic conditions, producing gaseous nitrogen compounds (N2, NO and N2O) to the atmosphere. The two oxidation pathways are nitrification and anaerobic ammonium oxidation (anammox). Nitrification is the oxidation of ammonia (NH3) with oxygen into nitrite followed by the oxidation of nitrite into nitrate. The first step is performed by ammonia-oxidizing microorganisms (e.g., Nitrosomonas and Nitrosococcus) and the second step by nitrite-oxidizing microorganisms (e.g., Nitrobacter). Anammox is a biochemical process of oxidizing ammonium (NH4+) into dinitrogen gas (N2) using nitrite as an electron acceptor. It occurs in the anammoxosome, a membrane bound compartment inside the cytoplasm, of anammox bacteria (e.g., Planctomycetes).

## Modules complete in this genome
Dissimilatory nitrate reduction, nitrate => ammonia (M00530)

## Related pathways
Arginine biosynthesis; Alanine, aspartate and glutamate metabolism; Cyanoamino acid metabolism; Glyoxylate and dicarboxylate metabolism; Methane metabolism; Other carbon fixation pathways
